Path2Models BMID000000140355: Reactions with no subsystem (part 4 of 7)
Organism: Escherichia coli (strain SMS-3-5 / SECEC)
994 reactions and 806 genes.

- H(+) + a cis,cis-delta5,23-3-oxo-C42:2-[acp] + NADPH <=> a cis,cis-delta5,23-3-hydroxyC42:2-[acp] + NADP(+) in the intracellular. MNXR64024_i (EC 1.1.1.100), encoded by MetaCyc_GHHB_4672_MONOMER or MetaCyc_GHHB_2032_MONOMER.
- H(+) + a cis,cis-delta19,31-3-oxo-C50:2-[acp] + NADPH <=> a cis,cis-delta19,31-3-hydroxyC50:2-[acp] + NADP(+) in the intracellular. MNXR64091_i (EC 1.1.1.100), encoded by MetaCyc_GHHB_4672_MONOMER or MetaCyc_GHHB_2032_MONOMER.
- H(+) + a 3-oxo-pimelyl-[acp] methyl ester + NADPH <=> a 3R-hydroxypimelyl-[acp] methyl ester + NADP(+) in the intracellular. MNXR21510_i (EC 1.1.1.100), encoded by MetaCyc_GHHB_4672_MONOMER.
- a 3R-hydroxypimelyl-[acp] methyl ester <=> an enoylpimelyl-[acp] methyl ester + H2O in the intracellular. MNXR21511_i (EC 4.2.1.59), no gene assigned.
- H(+) + a cis,cis-delta7,19-3-oxo-C38:2-[acp] + NADPH <=> a cis,cis-delta7,19-3-hydroxyC38:2-[acp] + NADP(+) in the intracellular. MNXR64040_i (EC 1.1.1.100), encoded by MetaCyc_GHHB_4672_MONOMER or MetaCyc_GHHB_2032_MONOMER.
- H(+) + a cis,cis-delta21,39-3-oxo-C58:2-[acp] + NADPH <=> a cis,cis-delta21,39-3-hydroxyC58:2-[acp] + NADP(+) in the intracellular. MNXR64074_i (EC 1.1.1.100), encoded by MetaCyc_GHHB_4672_MONOMER or MetaCyc_GHHB_2032_MONOMER.
- H(+) + a cis,cis-delta11,29-3-oxo-C48:2-[acp] + NADPH <=> a cis,cis-delta11,29-3-hydroxy C48:2-[acp] + NADP(+) in the intracellular. MNXR64085_i (EC 1.1.1.100), encoded by MetaCyc_GHHB_4672_MONOMER or MetaCyc_GHHB_2032_MONOMER.
- H(+) + a 3-oxo-cis-Δ7-tetradecenoyl-[acp] + NADPH <=> a 3R-hydroxy cis Δ7-tetradecenoyl-[acp] + NADP(+) in the intracellular. MNXR20965_i (EC 1.1.1.100), encoded by MetaCyc_GHHB_4672_MONOMER or MetaCyc_GHHB_2032_MONOMER.
- a 3R-hydroxy cis Δ7-tetradecenoyl-[acp] <=> a trans-Δ3-cis-Δ7-tetradecenoyl-[acp] + H2O in the intracellular. MNXR20966_i (EC 4.2.1.59), no gene assigned.
- H(+) + a 3-oxo-cis-vaccenoyl-[acp] + NADPH <=> a (R)-3-hydroxy-cis-vaccenoyl-[acp] + NADP(+) in the intracellular. MNXR23892_i (EC 1.1.1.100), encoded by MetaCyc_GHHB_4672_MONOMER.
- a (R)-3-hydroxy-cis-vaccenoyl-[acp] <=> a cis-vaccen-2-enoyl-[acp] + H2O in the intracellular. MNXR23893_i (EC 4.2.1.59), no gene assigned.
- H(+) + a cis,cis-delta13,25-3-oxo-C44:2-[acp] + NADPH <=> a cis,cis-delta13,25-3-hydroxyC44:2-[acp] + NADP(+) in the intracellular. MNXR64031_i (EC 1.1.1.100), encoded by MetaCyc_GHHB_4672_MONOMER or MetaCyc_GHHB_2032_MONOMER.
- H(+) + a cis-delta21-3-oxo-C40:1-[acp] + NADPH <=> a cis-delta21-3-hydroxyC40:1-[acp] + NADP(+) in the intracellular. MNXR64043_i (EC 1.1.1.100), encoded by MetaCyc_GHHB_4672_MONOMER.
- H(+) + NADPH + a 3-oxo-palmitoyl-[acp] <=> an (R)-3-hydroxypalmitoyl-[acp] + NADP(+) in the intracellular. MNXR23882_i (EC 1.1.1.100), encoded by MetaCyc_GHHB_4672_MONOMER.
- H2O + a trans hexadecenoyl-[acp] <=> an (R)-3-hydroxypalmitoyl-[acp] in the intracellular. MNXR20008_i (EC 4.2.1.59), no gene assigned.
- H(+) + a cis-delta11-3-oxo-C30:1-[acp] + NADPH <=> a cis-delta11-3-hydroxyC30:1-[acp] + NADP(+) in the intracellular. MNXR64021_i (EC 1.1.1.100), encoded by MetaCyc_GHHB_4672_MONOMER.
- H(+) + a cis-delta9-3-oxo-C28:1-[acp] + NADPH <=> a cis-delta9-3-hydroxyC28:1-[acp] + NADP(+) in the intracellular. MNXR64035_i (EC 1.1.1.100), encoded by MetaCyc_GHHB_4672_MONOMER.
- H(+) + a cis,cis-delta17,29-3-oxo-C48:2-[acp] + NADPH <=> a cis,cis-delta17,29-3-hydroxyC48:2-[acp] + NADP(+) in the intracellular. MNXR64079_i (EC 1.1.1.100), encoded by MetaCyc_GHHB_4672_MONOMER or MetaCyc_GHHB_2032_MONOMER.
- 2-dehydro-L-idonate + NADPH + H(+) <=> L-idonate + NADP(+) in the intracellular. RXN0-7021, encoded by MetaCyc_GHHB_3870_MONOMER.
- H(+) + NADPH + 5-dehydro-D-gluconate <=> L-idonate + NADP(+) in the intracellular. MNXR6719_i (EC 1.1.1.128, 1.1.1.264), encoded by MetaCyc_GHHB_4739_MONOMER.
- H(+) + NADH(2-) + 5-dehydro-D-gluconate <=> L-idonate + NAD(+) in the intracellular. MNXR21918_i (EC 1.1.1.264, 1.1.1.n8), no gene assigned.
- 2 H(+) + NADH(2-) + urate <=> 9H-xanthine + H2O + NAD(+) in the intracellular. MNXR26379_i (EC 1.17.1.4), encoded by MetaCyc_GHHB_2997_MONOMER or MetaCyc_GHHB_2995_MONOMER or MetaCyc_GHHB_2996_MONOMER.
- H(+) + NADH(2-) + isobutyryl-CoA <=> CoA + isobutyraldehyde + NAD(+) in the intracellular. MNXR63156_i (EC 1.2.1.10), encoded by MetaCyc_GHHB_380_MONOMER.
- H(+) + NADH(2-) + isobutyraldehyde <=> isobutanol + NAD(+) in the intracellular. MNXR22890_i (EC 1.1.1.1), encoded by MetaCyc_GHHB_1694_MONOMER or MetaCyc_GHHB_3293_MONOMER or MetaCyc_GHHB_1899_MONOMER or MetaCyc_GHHB_3913_MONOMER.
- H(+) + NADH(2-) + 3-dehydro-2-deoxy-D-gluconate <=> 2-deoxy-D-gluconate + NAD(+) in the intracellular. R04049 (EC 1.1.1.125), encoded by MetaCyc_GHHB_2986_MONOMER. KEGG R04049.
- H(+) + NADH(2-) + (S)-lactaldehyde <=> (S)-propane-1,2-diol + NAD(+) in the intracellular. (S)-Propane-1,2-diol:NAD+ oxidoreductase (EC 1.1.1.77), encoded by MetaCyc_GHHB_2935_MONOMER. KEGG R02258.
- H(+) + NADH(2-) + (R)-lactaldehyde <=> NAD(+) + (R)-propane-1,2-diol in the intracellular. (R)-Propane-1,2-diol:NAD+ oxidoreductase (EC 1.1.1.21, 1.1.1.77), encoded by MetaCyc_GHHB_2935_MONOMER. KEGG R03080.
- H(+) + NADH(2-) + lipoamide <=> (R)-dihydrolipoamide + NAD(+) in the intracellular. Dihydrolipoamide:NAD+ oxidoreductase (EC 1.8.1.4), encoded by MetaCyc_GHHB_4851_MONOMER or MetaCyc_GHHB_122_MONOMER or MetaCyc_GHHB_126_MONOMER. KEGG R01698.
- (R)-dihydrolipoamide + acetyl-CoA(4-) <=> CoA + S-acetyldihydrolipoamide in the intracellular. MNXR55828_i (EC 2.3.1.12), encoded by MetaCyc_GHHB_125_MONOMER.
- H(+) + NADH(2-) + a [lipoyl-carrier protein] N6-lipoyl-L-lysine <=> a [lipoyl-carrier protein] N6-dihydrolipoyl-L-lysine + NAD(+) in the intracellular. MNXR61473_i (EC 1.8.1.4), encoded by MetaCyc_GHHB_4851_MONOMER or MetaCyc_GHHB_122_MONOMER or MetaCyc_GHHB_126_MONOMER.
- H(+) + NADH(2-) + a [glycine-cleavage complex H protein] N6-lipoyl-L-lysine <=> a [glycine-cleavage complex H protein] N6-dihydrolipoyl-L-lysine + NAD(+) in the intracellular. MNXR23378_i (EC 1.8.1.4), encoded by MetaCyc_GHHB_4851_MONOMER.
- a [glycine-cleavage complex H protein] N6-aminomethyldihydrolipoyl-L-lysine + (6S)-5,6,7,8-tetrahydrofolate <=> a [glycine-cleavage complex H protein] N6-dihydrolipoyl-L-lysine + NH4(+) + (6R)-5,10-methylenetetrahydrofolate in the intracellular. MNXR20390_i (EC 2.1.2.10), encoded by MetaCyc_GHHB_3034_MONOMER.
- (6R)-5,10-methylenetetrahydrofolate + H2O <=> formaldehyde + (6S)-5,6,7,8-tetrahydrofolate in the intracellular. R09093, no gene assigned. KEGG R09093.
- 2 H2O + formaldehyde <=> methanol + hydrogen peroxide in the intracellular. methanol:hydrogen-peroxide oxidoreductase (EC 1.11.1.21, 1.11.1.6, 1.11.1.7), encoded by EcSMS35_1459 or EcSMS35_4390. KEGG R00602.
- H2O + a pectin <=> methanol + a pectate in the intracellular. MNXR37225_i (EC 3.1.1.11), encoded by MetaCyc_GHHB_793_MONOMER.
- methanol + a homogalacturonan <=> methylesterified 1,4-α-D-galacturonosyl + H2O in the intracellular. MNXR22497_i (EC 3.1.1.11), encoded by MetaCyc_GHHB_793_MONOMER.
- H2O + methyl β-D-glucoside 6-phosphate <=> methanol + beta-D-glucose 6-phosphate(2-) in the intracellular. MNXR63976_i (EC 3.2.1.86), encoded by MetaCyc_GHHB_1635_MONOMER or MetaCyc_GHHB_1455_MONOMER or MetaCyc_GHHB_2837_MONOMER or MetaCyc_GHHB_3031_MONOMER.
- beta-D-fructofuranose + beta-D-glucose 6-phosphate(2-) <=> sucrose 6(F)-phosphate(2-) + H2O in the intracellular. MNXR19759_i (EC 3.2.1.26), encoded by MetaCyc_GHHB_2904_MONOMER or MetaCyc_GHHB_3113_MONOMER.
- H2O + 6-phosphonato-beta-D-glucosyl-(1->4)-D-glucose(2-) <=> beta-D-glucose + beta-D-glucose 6-phosphate(2-) in the intracellular. MNXR61839_i (EC 3.2.1.86), encoded by MetaCyc_GHHB_1635_MONOMER or MetaCyc_GHHB_1455_MONOMER or MetaCyc_GHHB_2837_MONOMER or MetaCyc_GHHB_3031_MONOMER.
- H2O + beta-melibiose <=> beta-D-glucose + alpha-D-galactose in the intracellular. MNXR20123_i (EC 3.2.1.22), encoded by MetaCyc_GHHB_3111_MONOMER or MetaCyc_GHHB_4576_MONOMER.
- H2O + 3'-ketolactose <=> beta-D-glucose + 3-keto-beta-D-galactose in the intracellular. 3-Ketolactose galactohydrolase (EC 3.2.1.23), encoded by MetaCyc_GHHB_373_MONOMER or MetaCyc_GHHB_3367_MONOMER. KEGG R04783, R06144.
- H2O + alpha-lactose <=> beta-D-glucose + beta-D-galactose in the intracellular. MNXR61892_i (EC 3.2.1.108, 3.2.1.23), encoded by MetaCyc_GHHB_373_MONOMER or MetaCyc_GHHB_3367_MONOMER.
- H2O + neolinustatin <=> beta-D-glucose + lotaustralin in the intracellular. MNXR63104_i (EC 3.2.1.21), encoded by MetaCyc_GHHB_910_MONOMER.
- beta-D-glucose + a non glucosylated glucose acceptor <=> beta-D-glucoside + H2O in the intracellular. MNXR49061_i (EC 3.2.1.21), encoded by MetaCyc_GHHB_910_MONOMER.
- 2 beta-D-glucose <=> beta-cellobiose + H2O in the intracellular. cellobiose glucohydrolase (EC 3.2.1.108, 3.2.1.21, 3.2.1.74), encoded by MetaCyc_GHHB_910_MONOMER. KEGG R06092.
- H2O + linustatin <=> beta-D-glucose + linamarin in the intracellular. MNXR63103_i (EC 3.2.1.21), encoded by MetaCyc_GHHB_910_MONOMER.
- H2O + cis-beta-D-glucosyl-2-hydroxycinnamate <=> beta-D-glucose + cis-2-coumarate in the intracellular. MNXR23025_i (EC 3.2.1.21), encoded by MetaCyc_GHHB_910_MONOMER.
- H2O + (R)-4-hydroxymandelonitrile beta-D-glucoside <=> beta-D-glucose + hydrogen cyanide + 4-hydroxybenzaldehyde in the intracellular. MNXR63102_i (EC 3.2.1.21), encoded by MetaCyc_GHHB_910_MONOMER.
- H2O + maltose 6'-phosphate(2-) <=> beta-D-glucose + beta-D-glucose 6-phosphate(2-) in the intracellular. MNXR20531_i (EC 3.2.1.122), encoded by MetaCyc_GHHB_4042_MONOMER.
- beta-D-glucose + a debranched limit dextrin <=> a limit dextrin with short branches + H2O in the intracellular. MNXR19762_i (EC 3.2.1.33), no gene assigned.
- limit dextrin <=> a limit dextrin with short branches in the intracellular. MNXR63669_i (EC 2.4.1.25), encoded by MetaCyc_GHHB_3693_MONOMER.
- beta-D-glucose + alpha-D-glucose <=> alpha,alpha-trehalose + H2O in the intracellular. MNXR13851_i (EC 3.2.1.28), encoded by MetaCyc_GHHB_1944_MONOMER or MetaCyc_GHHB_3819_MONOMER.
- alpha,alpha-trehalose + linear maltodextrin <=> a maltooligosyl-trehalose in the intracellular. MNXR61690_i (EC 3.2.1.141), encoded by MetaCyc_GHHB_1811_MONOMER or MetaCyc_GHHB_2775_MONOMER.
- linear maltodextrin <=> a maltooligosyl-trehalose in the intracellular. MNXR61837_i (EC 5.4.99.15), no gene assigned.
- beta-D-glucose + alpha-D-xylose <=> isoprimeverose + H2O in the intracellular. MNXR22119_i (EC 3.2.1.177), encoded by MetaCyc_GHHB_3995_MONOMER.
- beta-D-glucose + alpha-maltotetraose <=> alpha-maltotriose + beta-maltose in the intracellular. MNXR39730_i (EC 2.4.1.25), encoded by MetaCyc_GHHB_3693_MONOMER.
- CoA + 1-O-acetylmaltose <=> acetyl-CoA(4-) + beta-maltose in the intracellular. MNXR37180_i (EC 2.3.1.79), encoded by MetaCyc_GHHB_500_MONOMER.
- H2O + alpha-maltotriose <=> beta-maltose + alpha-D-glucose in the intracellular. MNXR39720_i (EC 3.2.1.20), encoded by MetaCyc_GHHB_4257_MONOMER or MetaCyc_GHHB_432_MONOMER.
- starch + H2O <=> D-glucopyranose + linear maltodextrin + beta-maltose in the intracellular. MNXR62565_i (EC 3.2.1.-), encoded by MetaCyc_GHHB_1811_MONOMER or MetaCyc_GHHB_2775_MONOMER.
- H2O + glycogen <=> linear maltodextrin in the intracellular. MNXR63227_i (EC 3.2.1.68), encoded by MetaCyc_GHHB_3709_MONOMER.
- linear maltodextrin + phosphate <=> linear maltodextrin + alpha-D-glucose 1-phosphate(2-) in the intracellular. 1,4-alpha-D-Glucan:orthophosphate alpha-D-glucosyltransferase (EC 2.4.1.1), encoded by MetaCyc_GHHB_3694_MONOMER or MetaCyc_GHHB_3706_MONOMER. KEGG R01821, R06050.
- linear maltodextrin + alpha-D-glucose <=> linear maltodextrin + beta-maltose in the intracellular. MNXR62566_i (EC 2.4.1.25), encoded by MetaCyc_GHHB_3693_MONOMER.
- starch + H2O <=> glucose + beta-maltose in the intracellular. MNXR61672_i (EC 3.2.1.1), encoded by MetaCyc_GHHB_1811_MONOMER or MetaCyc_GHHB_2775_MONOMER or MetaCyc_GHHB_1252_MONOMER or MetaCyc_GHHB_3890_MONOMER.
- beta-D-glucose 1-phosphate(2-) <=> alpha-D-glucose 1-phosphate(2-) in the intracellular. MNXR37313_i, no gene assigned.
- H2O + alpha-D-glucose 1-phosphate(2-) <=> D-glucopyranose + phosphate in the intracellular. D-Glucose-1-phosphate phosphohydrolase (EC 3.1.3.10), encoded by MetaCyc_GHHB_2120_MONOMER. KEGG R00304.
- alpha-maltotriose + glucan <=> D-glucopyranose + glucan in the intracellular. MNXR62592_i (EC 2.4.1.25), encoded by MetaCyc_GHHB_3693_MONOMER.
- a long-linear glucan + phosphate <=> a long-linear glucan + alpha-D-glucose 1-phosphate(2-) in the intracellular. MNXR37629_i (EC 2.4.1.1), encoded by MetaCyc_GHHB_3694_MONOMER or MetaCyc_GHHB_3706_MONOMER.
- H2O + a long-linear glucan <=> a short glucan in the intracellular. MNXR22480_i (EC 3.2.1.1), encoded by MetaCyc_GHHB_1811_MONOMER or MetaCyc_GHHB_2775_MONOMER or MetaCyc_GHHB_1252_MONOMER or MetaCyc_GHHB_3890_MONOMER.
- a long-linear glucan + alpha-D-glucose <=> a short glucan in the intracellular. MNXR22483_i (EC 2.4.1.25), encoded by MetaCyc_GHHB_3693_MONOMER.
- alpha-maltotetraose + alpha-D-glucose 1-phosphate(2-) <=> glycogen + phosphate in the intracellular. MNXR37145_i (EC 2.4.1.1), encoded by MetaCyc_GHHB_3694_MONOMER or MetaCyc_GHHB_3706_MONOMER.
- glycogen <=> a glucosylated glycogenin in the intracellular. MNXR22897_i (EC 2.4.1.18), encoded by MetaCyc_GHHB_3710_MONOMER.
- alpha-D-glucose <=> glycogen in the intracellular. MNXR61970_i (EC 2.4.1.18), encoded by MetaCyc_GHHB_3710_MONOMER.
- limit dextrin + alpha-D-glucose 1-phosphate(2-) <=> glycogen + phosphate in the intracellular. MNXR61973_i (EC 2.4.1.1), encoded by MetaCyc_GHHB_3694_MONOMER or MetaCyc_GHHB_3706_MONOMER.
- alpha-D-glucose 1-phosphate(2-) <=> a debranched limit dextrin + phosphate in the intracellular. MNXR37839_i (EC 2.4.1.1), encoded by MetaCyc_GHHB_3694_MONOMER or MetaCyc_GHHB_3706_MONOMER.
- H2O + limit dextrin <=> alpha-maltotetraose + a debranched limit dextrin in the intracellular. MNXR63884_i (EC 3.2.1.33), encoded by MetaCyc_GHHB_3709_MONOMER.
- alpha-maltotriose + alpha-D-glucose 1-phosphate(2-) <=> alpha-maltotetraose + phosphate in the intracellular. MNXR39737_i (EC 2.4.1.1), encoded by MetaCyc_GHHB_3694_MONOMER or MetaCyc_GHHB_3706_MONOMER.
- a linear malto-oligosaccharide + phosphate <=> a linear malto-oligosaccharide + alpha-D-glucose 1-phosphate(2-) in the intracellular. MNXR37560_i (EC 2.4.1.1), encoded by MetaCyc_GHHB_3694_MONOMER or MetaCyc_GHHB_3706_MONOMER.
- phosphate + alpha-D-glucose <=> alpha-D-glucose 1-phosphate(2-) + alpha-D-glucose in the intracellular. MNXR63885_i (EC 2.4.1.1), encoded by MetaCyc_GHHB_3694_MONOMER or MetaCyc_GHHB_3706_MONOMER.
- H2O + alpha-D-glucose <=> alpha-D-glucose + alpha-D-glucose in the intracellular. MNXR62020_i (EC 3.2.1.20), encoded by MetaCyc_GHHB_4257_MONOMER or MetaCyc_GHHB_432_MONOMER.
- H2O + alpha-maltose <=> 2 alpha-D-glucose in the intracellular. MNXR14493_i (EC 3.2.1.107, 3.2.1.20, 3.2.1.22, 3.2.1.48, 3.2.1.84), encoded by MetaCyc_GHHB_4257_MONOMER or MetaCyc_GHHB_432_MONOMER.
- H2O + alpha-D-glucose <=> alpha-maltopentaose + alpha-D-glucose in the intracellular. MNXR61869_i (EC 3.2.1.1), encoded by MetaCyc_GHHB_1811_MONOMER or MetaCyc_GHHB_2775_MONOMER or MetaCyc_GHHB_1252_MONOMER or MetaCyc_GHHB_3890_MONOMER.
- H2O + alpha-D-glucose <=> alpha-maltohexaose + alpha-D-glucose in the intracellular. MNXR61734_i (EC 3.2.1.1, 3.2.1.98), encoded by MetaCyc_GHHB_1811_MONOMER or MetaCyc_GHHB_2775_MONOMER or MetaCyc_GHHB_1252_MONOMER or MetaCyc_GHHB_3890_MONOMER.
- alpha-D-glucose <=> starch in the intracellular. MNXR63373_i (EC 2.4.1.18), encoded by MetaCyc_GHHB_3710_MONOMER.
- starch + H2O <=> a large-branched glucan in the intracellular. MNXR22478_i (EC 3.2.1.1), encoded by MetaCyc_GHHB_1811_MONOMER or MetaCyc_GHHB_2775_MONOMER or MetaCyc_GHHB_1252_MONOMER or MetaCyc_GHHB_3890_MONOMER.
- ADP + alpha-D-glucose <=> ADP-D-glucose + alpha-D-glucose in the intracellular. MNXR61972_i (EC 2.4.1.21), encoded by MetaCyc_GHHB_3707_MONOMER.
- a biotinylated [BCCP dimer] + malonyl-CoA <=> a carboxylated-biotinylated [BCCP dimer] + acetyl-CoA(4-) in the intracellular. MNXR63875_i (EC 6.4.1.2), encoded by MetaCyc_GHHB_196_MONOMER or MetaCyc_GHHB_2470_MONOMER or MetaCyc_GHHB_3548_MONOMER.
- CoA + acetoacetyl-CoA <=> 2 acetyl-CoA(4-) in the intracellular. MNXR61851_i (EC 2.3.1.9), encoded by MetaCyc_GHHB_2988_MONOMER or MetaCyc_GHHB_2371_MONOMER.
- CoA + 2-methylacetoacetyl-CoA(4-) <=> acetyl-CoA(4-) + propanoyl-CoA in the intracellular. MNXR62028_i (EC 2.3.1.9), encoded by MetaCyc_GHHB_2988_MONOMER or MetaCyc_GHHB_2371_MONOMER.
- propionate + succinyl-CoA <=> succinate(2-) + propanoyl-CoA in the intracellular. MNXR63861_i (EC 2.8.3.-), encoded by MetaCyc_GHHB_3053_MONOMER.
- CoA + β-ketovaleryl-CoA <=> acetyl-CoA(4-) + propanoyl-CoA in the intracellular. MNXR62625_i (EC 2.3.1.9), encoded by MetaCyc_GHHB_2988_MONOMER or MetaCyc_GHHB_2371_MONOMER.
- H(+) + (S)-methylmalonyl-CoA <=> CO(2) + propanoyl-CoA in the intracellular. MNXR62031_i (EC 4.1.1.41), encoded by MetaCyc_GHHB_3052_MONOMER.
- H(+) + (R)-methylmalonyl-CoA <=> CO(2) + propanoyl-CoA in the intracellular. MNXR63862_i (EC 4.1.1.41), encoded by MetaCyc_GHHB_3052_MONOMER.
- diphosphate(3-) + AMP + propanoyl-CoA <=> CoA + ATP + propionate in the intracellular. MNXR62077_i (EC 6.2.1.17), encoded by MetaCyc_GHHB_364_MONOMER.
- acetate + propanoyl-CoA <=> acetyl-CoA(4-) + propionate in the intracellular. MNXR62078_i (EC 2.8.3.1), encoded by MetaCyc_GHHB_1500_MONOMER.
- H(+) + CoA + dTDP-4-acetamido-4,6-dideoxy-D-galactose <=> dTDP-4-amino-4,6-dideoxy-D-galactose + acetyl-CoA(4-) in the intracellular. TDPFUCACTRANS-RXN.c (EC 2.3.1.-, 2.3.1.210), encoded by MetaCyc_GHHB_4149_MONOMER. KEGG R10142.
- dTDP-4-amino-4,6-dideoxy-D-galactose + 2-oxoglutarate <=> dTDP-4-dehydro-6-deoxy-alpha-D-glucose + L-glutamate in the intracellular. dTDP-4-amino-4,6-dideoxy-D-galactose:2-oxoglutarate aminotransferase (EC 2.6.1.-, 2.6.1.59), encoded by MetaCyc_GHHB_4150_MONOMER. KEGG R04438.
- H(+) + 2-oxoglutarate + an aminated amine donor <=> L-glutamate + a deaminated amine donor in the intracellular. MNXR62712_i (EC 2.6.1.-), no gene assigned.
- H(+) + an aminated amine donor + vanillin <=> vanillylamine + a deaminated amine donor in the intracellular. MNXR63637_i (EC 2.6.1.-), encoded by MetaCyc_GHHB_619_MONOMER.
- CoA + chloramphenicol 3-acetate <=> acetyl-CoA(4-) + chloramphenicol in the intracellular. Acetyl-CoA:chloramphenicol O3-acetyltransferase (EC 2.3.1.28), encoded by MetaCyc_GHHB_5060_MONOMER. KEGG R03065.
- CoA + 3-oxoadipyl-CoA(5-) <=> acetyl-CoA(4-) + succinyl-CoA in the intracellular. MNXR63213_i (EC 2.3.1.174), encoded by MetaCyc_GHHB_4221_MONOMER.
- succinate(2-) + oxalyl-CoA(5-) <=> oxalate(2-) + succinyl-CoA in the intracellular. MNXR62056_i (EC 2.8.3.2), no gene assigned.
- (R)-methylmalonyl-CoA <=> succinyl-CoA in the intracellular. MNXR62033_i (EC 5.4.99.2), encoded by MetaCyc_GHHB_3050_MONOMER.
- CoA + O-succinyl-L-homoserinate(1-) <=> L-homoserine zwitterion + succinyl-CoA in the intracellular. MNXR61980_i (EC 2.3.1.46), encoded by MetaCyc_GHHB_4458_MONOMER.
- ADP + phosphate + succinyl-CoA <=> CoA + succinate(2-) + ATP in the intracellular. MNXR64187_i (EC 6.2.1.5), encoded by MetaCyc_GHHB_738_MONOMER or MetaCyc_GHHB_739_MONOMER.
- H(+) + succinate(2-) + cystathionine <=> L-cysteine zwitterion + O-succinyl-L-homoserinate(1-) in the intracellular. R02508 (EC 2.5.1.48), encoded by EcSMS35_4381. KEGG R02508.
- H(+) + L-cysteine zwitterion + a sulfur acceptor <=> L-alanine zwitterion + S-sulfanyl-[acceptor] in the intracellular. MNXR62633_i (EC 2.8.1.7), encoded by MetaCyc_GHHB_1512_MONOMER or MetaCyc_GHHB_1514_MONOMER or MetaCyc_GHHB_2681_MONOMER or MetaCyc_GHHB_2947_MONOMER or MetaCyc_GHHB_2948_MONOMER.
- (5-hydroxyindol-3-yl)acetaldehyde + L-cysteine zwitterion <=> 5-hydroxyindole thiazolidine carboxylate + H2O in the intracellular. MNXR21031_i, no gene assigned.
- D-threo-isocitrate(3-) <=> succinate(2-) + glyoxylate in the intracellular. MNXR3074_i (EC 4.1.3.1), encoded by MetaCyc_GHHB_4460_MONOMER.
- H(+) + 2-iminoacetate + H2O <=> NH4(+) + glyoxylate in the intracellular. MNXR62931_i (EC 1.4.3.19), no gene assigned.
- H2O + cystathionine <=> homocysteine zwitterion + NH4(+) + pyruvate in the intracellular. Cystathionine L-homocysteine-lyase (deaminating) (EC 4.4.1.8), encoded by EcSMS35_1577 or EcSMS35_2960 or EcSMS35_3292. KEGG R01285.
- pyrazinecarboxamide + H2O <=> pyrazine-2-carboxylate + NH4(+) in the intracellular. MNXR57681_i (EC 3.5.1.-, 3.5.1.19), encoded by MetaCyc_GHHB_1421_MONOMER.
- 7 H(+) + nitrite + 6 a reduced cytochrome c552 <=> 6 an oxidized cytochrome c552 + NH4(+) + 2 H2O in the intracellular. MNXR24220_i (EC 1.7.2.2), encoded by MetaCyc_GHHB_4528_MONOMER or MetaCyc_GHHB_4529_MONOMER.
- H(+) + 3-amino-L-alanine + H2O <=> 2 NH4(+) + pyruvate in the intracellular. 2,3-diaminopropanoate ammonia-lyase (adding water; pyruvate-forming) (EC 4.3.1.15), encoded by MetaCyc_GHHB_3000_MONOMER. KEGG R00195.
- 4 H(+) + H2O + 4 porphobilinogen(1-) <=> 4 H(+) + 4 NH4(+) + hydroxymethylbilane in the intracellular. MNXR37222_i (EC 2.5.1.61), encoded by MetaCyc_GHHB_4165_MONOMER.
- H2O + uroporphyrinogen III(8-) <=> hydroxymethylbilane in the intracellular. MNXR32575_i (EC 4.2.1.75), encoded by MetaCyc_GHHB_4164_MONOMER.
- H(+) + 2 CO(2) + NH4(+) <=> 3 H(+) + isocyanic acid + bicarbonate in the intracellular. Cyanate aminohydrolase (EC 4.2.1.104), encoded by MetaCyc_GHHB_369_MONOMER. KEGG R10079.
- oxaloacetate + phosphate <=> bicarbonate + phosphoenolpyruvate in the intracellular. MNXR6776_i (EC 4.1.1.31), encoded by MetaCyc_GHHB_4397_MONOMER.
- 2 H(+) + carbamoyl phosphate(2-) + 2 ADP + phosphate <=> NH4(+) + 2 ATP + bicarbonate in the intracellular. R07641 (EC 6.3.4.16, 6.3.5.5), encoded by MetaCyc_GHHB_32_MONOMER or MetaCyc_GHHB_33_MONOMER. KEGG R07641.
- H2O + [tRNAArg2]-adenosine34 <=> NH4(+) + [tRNAArg2]-inosine34 in the intracellular. MNXR24109_i (EC 3.5.4.-), encoded by MetaCyc_GHHB_2710_MONOMER.
- H(+) + H(+) + 3-ureido-isobutyrate + H2O <=> CO(2) + NH4(+) + (R)-3-aminoisobutyric acid zwitterion in the intracellular. MNXR55115_i (EC 3.5.1.6), no gene assigned.
- H(+) + a hexanoyl-[acp] + malonyl-CoA <=> CoA + CO(2) + a 3-oxo-octanoyl-[acp] in the intracellular. MNXR63793_i (EC 2.3.1.41), encoded by MetaCyc_GHHB_2030_MONOMER or MetaCyc_GHHB_2034_MONOMER or MetaCyc_GHHB_2478_MONOMER.
- CO(2) + a 3-oxo-octanoyl-[acp] + holo-[acyl-carrier protein] <=> a malonyl-[acp] + a hexanoyl-[acp] in the intracellular. MNXR37881_i (EC 2.3.1.41), no gene assigned.
- a 3-oxo-petroslinoyl-[acp] + CO(2) + holo-[acyl-carrier protein] <=> a Δ4-hexadecenoyl-[acp] + a malonyl-[acp] in the intracellular. MNXR37790_i, no gene assigned.
- CO(2) + a 3-oxo-myristoyl-[acp] + holo-[acyl-carrier protein] <=> a dodecanoyl-[acp] + a malonyl-[acp] in the intracellular. MNXR37884_i (EC 2.3.1.41), no gene assigned.
- CoA + CO(2) + a 3-oxo-behenoyl-[acp] <=> icosanoyl-CoA(4-) + a malonyl-[acp] in the intracellular. MNXR24531_i (EC 2.3.1.41), encoded by MetaCyc_GHHB_2030_MONOMER or MetaCyc_GHHB_2034_MONOMER or MetaCyc_GHHB_2478_MONOMER.
- CO(2) + an acetoacetyl-[acp] + holo-[acyl-carrier protein] <=> acetyl-[acyl-carrier protein] + a malonyl-[acp] in the intracellular. MNXR47463_i (EC 2.3.1.41), no gene assigned.
- CO(2) + a 3-oxo-dodecanoyl-[acp] + holo-[acyl-carrier protein] <=> a decanoyl-[acp] + a malonyl-[acp] in the intracellular. MNXR37883_i (EC 2.3.1.41), no gene assigned.
- H(+) + a decanoyl-[acp] + malonyl-CoA <=> CoA + CO(2) + a 3-oxo-dodecanoyl-[acp] in the intracellular. MNXR63795_i (EC 2.3.1.41), encoded by MetaCyc_GHHB_2030_MONOMER or MetaCyc_GHHB_2034_MONOMER or MetaCyc_GHHB_2478_MONOMER.
- H(+) + a dodecanoyl-[acp] + malonyl-CoA <=> CoA + CO(2) + a 3-oxo-myristoyl-[acp] in the intracellular. MNXR63796_i (EC 2.3.1.41), encoded by MetaCyc_GHHB_2030_MONOMER or MetaCyc_GHHB_2034_MONOMER or MetaCyc_GHHB_2478_MONOMER.
- H(+) + a butyryl-[acp] + malonyl-CoA <=> CoA + CO(2) + a 3-oxo-hexanoyl-[acp] in the intracellular. MNXR63792_i (EC 2.3.1.41), encoded by MetaCyc_GHHB_2030_MONOMER or MetaCyc_GHHB_2034_MONOMER or MetaCyc_GHHB_2478_MONOMER.
- CO(2) + a 3-oxo-hexanoyl-[acp] + holo-[acyl-carrier protein] <=> a butyryl-[acp] + a malonyl-[acp] in the intracellular. MNXR37880_i (EC 2.3.1.41), no gene assigned.
- H(+) + NADH(2-) + a crotonyl-[acp] <=> a butyryl-[acp] + NAD(+) in the intracellular. MNXR23948_i (EC 1.3.1.9), encoded by MetaCyc_GHHB_1837_MONOMER.
- H(+) + NADH(2-) + an [apo BCAA dehydrogenase E2 protein] N6-lipoyl-L-lysine <=> an [apo BCAA dehydrogenase E2 protein] N6-dihydrolipoyl-L-lysine + NAD(+) in the intracellular. MNXR22918_i (EC 1.8.1.4), encoded by MetaCyc_GHHB_4851_MONOMER.
- isobutyryl-CoA + an [apo BCAA dehydrogenase E2 protein] N6-dihydrolipoyl-L-lysine <=> an [apo BCAA dehydrogenase E2 protein] N6-S-[2-methylpropanoyl]dihydrolipoyl-L-lysine + CoA in the intracellular. MNXR19382_i (EC 2.3.1.168), no gene assigned.
- H(+) + 3-methyl-2-oxobutanoate + an [apo BCAA dehydrogenase E2 protein] N6-lipoyl-L-lysine <=> an [apo BCAA dehydrogenase E2 protein] N6-S-[2-methylpropanoyl]dihydrolipoyl-L-lysine + CO(2) in the intracellular. MNXR61463_i (EC 1.2.4.4), no gene assigned.
- a cis-delta19-C38:1-[acp] + a malonyl-[acp] <=> a cis-delta21-3-oxo-C40:1-[acp] + CO(2) + holo-[acyl-carrier protein] in the intracellular. MNXR64018_i (EC 2.3.1.41), no gene assigned.
- a cis-delta7-C26:1-[acp] + a malonyl-[acp] <=> a cis-delta9-3-oxo-C28:1-[acp] + CO(2) + holo-[acyl-carrier protein] in the intracellular. MNXR64033_i (EC 2.3.1.41), no gene assigned.
- 1-palmitoyl-sn-glycerol 3-phosphate + a palmitoyl-[acp] <=> dipalmitoyl phosphatidate + holo-[acyl-carrier protein] in the intracellular. MNXR38007_i (EC 2.3.1.51), encoded by MetaCyc_GHHB_3306_MONOMER.
- H(+) + holo-[acyl-carrier protein] + malonyl-CoA <=> CoA + a malonyl-[acp] in the intracellular. MNXR62017_i (EC 2.3.1.39), encoded by MetaCyc_GHHB_2033_MONOMER.
- a 3-oxo-glutaryl-[acp] methyl ester + CoA + CO(2) <=> a malonyl-[acp] + malonyl-CoA methyl ester in the intracellular. MNXR62388_i (EC 2.3.1.180), no gene assigned.
- S-adenosyl-L-homocysteine + malonyl-CoA methyl ester <=> S-adenosyl-L-methionine + malonyl-CoA in the intracellular. MNXR62389_i (EC 2.1.1.197), no gene assigned.
- S-adenosyl-L-homocysteine + a methylated methyl acceptor <=> S-adenosyl-L-methionine + a demethylated methyl acceptor in the intracellular. MNXR49698_i (EC 2.1.1.-), no gene assigned.
- H(+) + S-adenosyl-L-homocysteine + N1-methylguanine9 in tRNA <=> guanine9 in tRNA + S-adenosyl-L-methionine in the intracellular. MNXR57541_i (EC 2.1.1.221), encoded by MetaCyc_GHHB_2756_MONOMER.
- H(+) + S-adenosyl-L-homocysteine + N1-methylguanine37 in tRNA <=> guanine37 in tRNA + S-adenosyl-L-methionine in the intracellular. MNXR57540_i (EC 2.1.1.228), encoded by MetaCyc_GHHB_2756_MONOMER.
- H(+) + a 2'-O-methylguanosine18 in tRNA + S-adenosyl-L-homocysteine <=> S-adenosyl-L-methionine + a guanosine18 in tRNA in the intracellular. MNXR56999_i (EC 2.1.1.34), encoded by MetaCyc_GHHB_3982_MONOMER.
- H(+) + S-adenosyl-L-homocysteine + a protein L-β-isoaspartate α-methyl ester <=> S-adenosyl-L-methionine + a [protein]-L-β-isoaspartate in the intracellular. MNXR19361_i (EC 2.1.1.77), encoded by MetaCyc_GHHB_2865_MONOMER.
- precorrin-7: C44H52N4O14 + S-adenosyl-L-methionine <=> precorrin-8X(7-) + S-adenosyl-L-homocysteine + 2 H(+) in the intracellular. RXN-13826, no gene assigned.
- precorrin-6B + S-adenosyl-L-methionine <=> precorrin-7: C44H52N4O14 + S-adenosyl-L-homocysteine + CO(2) + 3 H(+) in the intracellular. RXN-13824, no gene assigned.
- H(+) + S-adenosyl-L-homocysteine + acetate + precorrin-6A <=> precorrin-5(8-) + S-adenosyl-L-methionine + H2O in the intracellular. MNXR32316_i (EC 2.1.1.152), no gene assigned.
- 2 H(+) + precorrin-4(8-) + S-adenosyl-L-homocysteine <=> S-adenosyl-L-methionine + precorrin-3B in the intracellular. MNXR36765_i (EC 2.1.1.131), no gene assigned.
- H2O + NAD(+) + precorrin-3B <=> H(+) + NADH(2-) + precorrin-3A(7-) + dioxygen in the intracellular. MNXR37261_i (EC 1.14.13.83), no gene assigned.
- NADH(2-) + H2O <=> (6R)-6beta-hydroxy-1,4,5,6-tetrahydronicotinamide adenine dinucleotide in the intracellular. MNXR22349_i, no gene assigned.
- NADH(2-) + H2O <=> (6S)-6beta-hydroxy-1,4,5,6-tetrahydronicotinamide adenine dinucleotide in the intracellular. MNXR22348_i, no gene assigned.
- H(+) + NADH(2-) + a [pyruvate dehydrogenase E2 protein] N6-lipoyl-L-lysine <=> a [pyruvate dehydrogenase E2 protein] N6-dihydrolipoyl-L-lysine + NAD(+) in the intracellular. MNXR24110_i (EC 1.8.1.4), encoded by MetaCyc_GHHB_898_MONOMER or MetaCyc_GHHB_4851_MONOMER.
- CoA + a [pyruvate dehydrogenase E2 protein] N6-S-acetyldihydrolipoyl-L-lysine <=> a [pyruvate dehydrogenase E2 protein] N6-dihydrolipoyl-L-lysine + acetyl-CoA(4-) in the intracellular. MNXR24111_i (EC 2.3.1.12), encoded by MetaCyc_GHHB_898_MONOMER or MetaCyc_GHHB_125_MONOMER.
- CoA + 3-oxo-fatty acyl-CoA(4-) <=> acetyl-CoA(4-) + a 2,3,4-saturated fatty acyl CoA in the intracellular. MNXR61995_i (EC 2.3.1.16), encoded by MetaCyc_GHHB_2499_MONOMER or MetaCyc_GHHB_4221_MONOMER.